One subsystem of Model Exported from COBRA Toolbox (FLAGlab/MetaPeNTACore), a genome-scale metabolic model of an organism or community that the file does not name: 6 reactions and 5 genes.
The model file names no subsystems; reactions are grouped by the subsystem or pathway that their identifiers have in BiGG, VMH, KEGG or MetaCyc, so a group may be only a fragment of its pathway.

1. 7-hydroxymethyl chlorophyll a reductase, EC 1.17.7.2
   2 H+ + 2 a reduced ferredoxin [iron-sulfur] cluster + 71-hydroxychlorophyll a => H2O + 2 an oxidized ferredoxin [iron-sulfur] cluster + chlorophyll a  (cytosol)
   Genes: G_PHVUL.007G238800 [PHVUL.007G238800]

2. chlorophyllide-a:phytyl-diphosphate phytyltransferase, EC 2.5.1.62
   diphosphate + chlorophyll a => H+ + phytyl diphosphate + chlorophyllide a  (cytosol)
   Genes: G_PHVUL.008G096500 [PHVUL.008G096500]

3. rxn11737
   H+ + NADPH + oxygen + chlorophyllide a => H2O + NADP+ + 71-hydroxychlorophyllide a  (cytosol)
   Genes: G_PHVUL.L001769 [PHVUL.L001769] or G_PHVUL.008G161000 [PHVUL.008G161000] or G_PHVUL.008G167850 [PHVUL.008G167850]

4. rxn11738
   H+ + NADPH + oxygen + 71-hydroxychlorophyllide a => H2O + NADP+ + 71-dihydroxychlorophyllide a  (cytosol)
   Genes: G_PHVUL.L001769 [PHVUL.L001769] or G_PHVUL.008G161000 [PHVUL.008G161000] or G_PHVUL.008G167850 [PHVUL.008G167850]

5. RXN-18400
   71-dihydroxychlorophyllide a => H2O + chlorophyllide b  (cytosol)

6. RXN-7674, EC 2.5.1.62
   2 H+ + chlorophyllide b + phytyl diphosphate => diphosphate + chlorophyll b  (cytosol)

Genes: G_PHVUL.007G238800, G_PHVUL.L001769, G_PHVUL.008G161000, G_PHVUL.008G167850, G_PHVUL.008G096500

Subsystem: chlorophyll cycle